Burkholderia.gladioli_12_model (LanCong07/maize): Reactions with no subsystem
Organism: Burkholderia gladioli
124 reactions and 2 genes.

reaction | equation | compartment | EC | gene rule | PMID
Acyl-CoA dehydrogenase (dodecanoyl-CoA) | Dodecanoyl-CoA (n-C12:0CoA) + Nicotinamide adenine dinucleotide -> Trans-Dodec-2-enoyl-CoA + H+ + Nicotinamide adenine dinucleotide - reduced | cytosol | - | - | -
NADH peroxidase | Hydrogen peroxide + H+ + Nicotinamide adenine dinucleotide - reduced -> 2 H2O + Nicotinamide adenine dinucleotide | cytosol | 1.11.1.1 | bin2_SPAdes_re_assembly_contigs_fa_52 | -
L-phenylalanine oxidoreductase (decarboxylating) | O2 + L-Phenylalanine -> CO2 + H2O + 2 Phenylacetamide | cytosol | - | - | -
Urease | H2O + Urea -> CO2 + 2 Ammonia | cytosol | - | bin2_SPAdes_re_assembly_contigs_fa_26 | -
Aromatic amino acid aminotransferase phenylalanine | 4-Methyl-2-oxopentanoate + L-Phenylalanine <-> L-Leucine + Phenylpyruvate | cytosol | - | - | -
Biomass reaction | 0.000223 10-Formyltetrahydrofolate + 0.513689 L-Alanine + 0.000223 S-Adenosyl-L-methionine + 0.295792 L-Arginine + 0.241055 L-Asparagine + 0.241055 L-Aspartate + 54.1248 ATP + 0.005205 Calcium + 0.005205 Chloride + 0.000576 Coenzyme A + 0.0001 Co2+ + 0.133508 CTP + 0.000709 Copper + 0.09158 L-Cysteine + 0.026166 DATP + 0.027017 DCTP + 0.027017 DGTP + 0.026166 DTTP + 0.000223 Flavin adenine dinucleotide oxidized + 0.006715 Fe2+ + 0.007808 Iron (Fe3+) + 0.26316 L-Glutamine + 0.26316 L-Glutamate + 0.612638 Glycine + 0.215096 GTP + 48.6015 H2O + 0.094738 L-Histidine + 0.290529 L-Isoleucine + 0.195193 Potassium + 0.450531 L-Leucine + 0.343161 L-Lysine + 0.153686 L-Methionine + 0.008675 Magnesium + 0.000223 5,10-Methylenetetrahydrofolate + 0.000691 Manganese + 0.0001 Menaquinol 8 + 0.001831 Nicotinamide adenine dinucleotide + 0.000447 Nicotinamide adenine dinucleotide phosphate + 0.185265 L-Phenylalanine + 0.221055 L-Proline + 0.000223 Pyridoxal 5'-phosphate + 0.000223 Riboflavin C17H20N4O6 + 0.215792 L-Serine + 0.004338 Sulfate + 0.000223 5,6,7,8-Tetrahydrofolate + 0.000223 Thiamine diphosphate + 0.253687 L-Threonine + 0.056843 L-Tryptophan + 0.137896 L-Tyrosine + 0.1 Undecaprenyl-diphospho-N-acetylmuramoyl-(N-acetylglucosamine)-L-ala-D-glu-meso-2,6-diaminopimeloyl-D-ala-D-ala + 0.144104 UTP + 0.423162 L-Valine + 0.000341 Zinc -> 53.95 ADP + 53.95 H+ + 53.9457 Phosphate + 0.773903 Diphosphate | cytosol | - | - | -
Aromatic amino acid aminotransferase phenylalanine | (S)-3-Methyl-2-oxopentanoate + L-Phenylalanine <-> L-Isoleucine + Phenylpyruvate | cytosol | - | - | -
Meso-2,6-Diaminoheptanedioate exchange | Meso-2,6-Diaminoheptanedioate <-> | extracellular space | - | - | -
N  2 methyl 3 5 dinitrophenyl  4 methyl 3 5 dinitroaniline exchange | N 2 methyl 3 5 dinitrophenyl 4 methyl 3 5 dinitroaniline <-> | extracellular space | - | - | -
N N bis 3 5 dinitrotolyl  amine exchange | N N bis 3 5 dinitrotolyl amine <-> | extracellular space | - | - | -
3-Methylbutanoic acid exchange | 3-Methylbutanoic acid <-> | extracellular space | - | - | -
L-alanine-D-glutamate-meso-2,6-diaminoheptanedioate-D-alanine exchange | L-alanine-D-glutamate-meso-2,6-diaminoheptanedioate-D-alanine <-> | extracellular space | - | - | -
R  3 Hydroxy 4Z decenic acid exchange | 3 Hydroxy 4Z decenic acid <-> | extracellular space | - | - | -
R  3 Hydroxyphenylbutanoic acid exchange | 3 Hydroxyphenylbutanoic acid <-> | extracellular space | - | - | -
Acetate exchange | Acetate <-> | extracellular space | - | - | -
Acetoacetate exchange | Acetoacetate <-> | extracellular space | - | - | -
Acetone exchange | Acetone <-> | extracellular space | - | - | -
N-Acetyl-D-mannosamine exchange | N-Acetyl-D-mannosamine <-> | extracellular space | - | - | -
EX ad LPAREN e RPAREN | Acetamide <-> | extracellular space | - | - | -
L-Alanine exchange | L-Alanine <-> | extracellular space | - | - | -
D-Alanyl-D-alanine exchange | D-Alanyl-D-alanine <-> | extracellular space | - | - | -
AMP exchange | AMP <-> | extracellular space | - | - | -
N-Acetyl-D-glucosamine(anhydrous)N-Acetylmuramic acid exchange | N-Acetyl-D-glucosamine(anhydrous)N-Acetylmuramic acid <-> | extracellular space | - | - | -
L-Arginine exchange | L-Arginine <-> | extracellular space | - | - | -
L Arginine phosphate exchange | L Arginine phosphate <-> | extracellular space | - | - | -
L-Asparagine exchange | L-Asparagine <-> | extracellular space | - | - | -
L-Aspartate exchange | L-Aspartate <-> | extracellular space | - | - | -
Butyrate (n-C4:0) exchange | Butyrate (n-C4:0) <-> | extracellular space | - | - | -
Calcium exchange | Calcium <-> | extracellular space | 3.6.3.8 | - | -
Trans Cinnamate exchange | Trans-Cinnamate <-> | extracellular space | - | - | -
Citrate exchange | Citrate <-> | extracellular space | - | - | -
Chloride exchange | Chloride <-> | extracellular space | - | - | -
Carboxymycobactin T  R8 carbon  final carbon is carboxyl group  exchange | Carboxymycobactin T (R=8 carbon, final carbon is carboxyl group) <-> | extracellular space | - | - | -
CMP exchange | CMP <-> | extracellular space | - | - | -
CO2 exchange | CO2 <-> | extracellular space | - | - | -
EX coa LPAREN e RPAREN | Coenzyme A <-> | extracellular space | - | - | -
Co2+ exchange | Co2+ <-> | extracellular space | - | - | -
Creatine exchange | Creatine cytosol <-> | extracellular space | - | - | -
Exchange of Creatinine | Creatinine <-> | extracellular space | - | - | -
Cu2+ exchange | Copper <-> | extracellular space | - | - | -
L-Cysteine exchange | L-Cysteine <-> | extracellular space | - | - | -
DTMP exchange | DTMP <-> | extracellular space | - | - | -
Ethanolamine exchange | Ethanolamine <-> | extracellular space | - | - | -
Formaldehyde exchange | Formaldehyde <-> | extracellular space | - | - | -
Fe2+ exchange | Fe2+ <-> | extracellular space | - | - | -
Fe3+ exchange | Iron (Fe3+) <-> | extracellular space | - | - | -
Ferrypyoverdine  P putida KT2440 specific  exchange | Ferrypyoverdine P putida KT2440 specific <-> | extracellular space | - | - | -
FMN exchange | FMN C17H19N4O9P <-> | extracellular space | - | - | -
EX fol LPAREN e RPAREN | Folate <-> | extracellular space | - | - | -
Formate exchange | Formate <-> | extracellular space | - | - | -
L-Fucose exchange | L-Fucose <-> | extracellular space | - | - | -
4-Hydroxy-benzyl alcohol exchange | Beta D glucose 6 phosphate <-> | extracellular space | - | - | -
D-Galactarate exchange | D-Galactarate <-> | extracellular space | - | - | -
D Galactarate exchange | D Galactarate <-> | extracellular space | - | - | -
Glycolaldehyde exchange | Glycolaldehyde <-> | extracellular space | - | - | -
D-Gluconate exchange | D-Gluconate <-> | extracellular space | - | - | -
D-Glucarate exchange | D-Glucarate <-> | extracellular space | - | - | -
L-Glutamine exchange | L-Glutamine <-> | extracellular space | - | - | -
L-Glutamate exchange | L-Glutamate <-> | extracellular space | - | - | -
Glycine exchange | Glycine <-> | extracellular space | - | - | -
Glycerol exchange | Glycerol <-> | extracellular space | - | - | -
Glycolate exchange | Glycolate <-> | extracellular space | - | - | -
GMP exchange | GMP <-> | extracellular space | - | - | -
Reduced glutathione exchange | Reduced glutathione <-> | extracellular space | - | - | -
H2O exchange | H2O <-> | extracellular space | - | - | -
Hydrogen sulfide exchange | Hydrogen sulfide <-> | extracellular space | - | - | -
H+ exchange | H+ <-> | extracellular space | - | - | -
L-Histidine exchange | L-Histidine <-> | extracellular space | - | - | -
Hexanoate (n-C6:0) exchange | Hexanoate (n-C6:0) <-> | extracellular space | - | - | -
Indole 3 acetaldehyde exchange | Indole 3 acetaldehyde <-> | extracellular space | - | - | -
L-Isoleucine exchange | L-Isoleucine <-> | extracellular space | - | - | -
EX ind3ac LPAREN e RPAREN | Indole 3 acetate <-> | extracellular space | - | - | -
Indole exchange | Indole <-> | extracellular space | - | - | -
Myo-Inositol exchange | Myo-Inositol <-> | extracellular space | - | - | -
Inosine exchange | Inosine <-> | extracellular space | - | - | -
K+ exchange | Potassium <-> | extracellular space | - | - | -
L-Leucine exchange | L-Leucine <-> | extracellular space | - | - | -
D Lysine exchange | D-Lysine <-> | extracellular space | - | - | -
L-Lysine exchange | L-Lysine <-> | extracellular space | - | - | -
EX m xyl LPAREN e RPAREN | M-Xylene <-> | extracellular space | - | - | -
L-Malate exchange | L-Malate <-> | extracellular space | - | - | -
L-Methionine exchange | L-Methionine <-> | extracellular space | - | - | -
Mg exchange | Magnesium <-> | extracellular space | - | - | -
Myo-Inositol hexakisphosphate exchange | Myo-Inositol hexakisphosphate <-> | extracellular space | - | - | -
Mn2+ exchange | Manganese <-> | extracellular space | - | - | -
NMN exchange | NMN <-> | extracellular space | - | - | -
Nitrite exchange | Nitrite <-> | extracellular space | - | - | -
Nitrate exchange | Nitrate <-> | extracellular space | - | - | -
O2 exchange | O2 <-> | extracellular space | - | - | -
EX p xyl LPAREN e RPAREN | P-methyltoluene <-> | extracellular space | - | - | -
Phenylacetaldehyde exchange | Phenylacetaldehyde <-> | extracellular space | - | - | -
L-Phenylalanine exchange | L-Phenylalanine <-> | extracellular space | - | - | -
10 Phenyldecanoic acid exchange | 10 Phenyldecanoic acid <-> | extracellular space | - | - | -
9 Phenylnonanoic acid exchange | 9 Phenylnonanoic acid <-> | extracellular space | - | - | -
Propionate exchange | Propionate (n-C3:0) <-> | extracellular space | - | - | -
Propanal exchange | Propanal <-> | extracellular space | - | - | -
Propanoyl phosphate exchange | Propanoyl phosphate <-> | extracellular space | - | - | -
L-Proline exchange | L-Proline <-> | extracellular space | - | - | -
Pyoverdine  P putida specific  exchange | Pyoverdine P putida specific <-> | extracellular space | - | - | -
Pyruvate exchange | Pyruvate <-> | extracellular space | - | - | -
Quinate exchange | Quinate <-> | extracellular space | - | - | -
4-Hydroxy-benzyl alcohol exchange | Salicylate <-> | extracellular space | - | - | -
Selenate exchange | Selenate <-> | extracellular space | - | - | -
L-Serine exchange | L-Serine <-> | extracellular space | - | - | -
Shikimate exchange | Shikimate <-> | extracellular space | - | - | -
Selenite exchange | Selenite <-> | extracellular space | - | - | -
Succinate exchange | Succinate <-> | extracellular space | - | - | -
EX_tagur_e | D-Tagaturonate <-> | extracellular space | - | - | -
Thiamin exchange | Thiamin <-> | extracellular space | - | - | -
L-Threonine exchange | L-Threonine <-> | extracellular space | - | - | -
2 4 6 Trinitrotoluene exchange | 2 4 6 Trinitrotoluene <-> | extracellular space | - | - | -
EX tol LPAREN e RPAREN | Toluene <-> | extracellular space | - | - | -
Alpha,alpha'-Trehalose 6-phosphate exchange | Alpha,alpha'-Trehalose 6-phosphate <-> | extracellular space | - | - | -
Trehalose exchange | Trehalose <-> | extracellular space | - | - | -
L-Tryptophan exchange | L-Tryptophan <-> | extracellular space | - | - | -
L-Tyrosine exchange | L-Tyrosine <-> | extracellular space | - | - | -
EX_uaccg_e | UDP-N-acetyl-3-O-(1-carboxyvinyl)-D-glucosamine <-> | extracellular space | - | - | -
Undecaprenyl phosphate exchange | Undecaprenyl phosphate <-> | extracellular space | - | - | -
UMP exchange | UMP <-> | extracellular space | - | - | -
Uracil exchange | Uracil <-> | extracellular space | - | - | -
L-Valine exchange | L-Valine <-> | extracellular space | - | - | -
EX vanln LPAREN e RPAREN | Vanillin <-> | extracellular space | - | - | -
Xanthine exchange | Xanthine <-> | extracellular space | - | - | -
Zinc exchange | Zinc <-> | extracellular space | - | - | -

Genes: bin2_SPAdes_re_assembly_contigs_fa_52, bin2_SPAdes_re_assembly_contigs_fa_26